NAD biosynthesis from 2-amino-3-carboxymuconate semialdehyde in an organism or community that the file does not name
Subsystem of GCA_000742135.1 (dienerlab/2026_strain_course), a genome-scale metabolic model of an organism or community that the file does not name. It holds 4 reactions and 4 genes.

reaction | equation | compartment | EC | gene rule | PMID
ATP:nicotinamide-nucleotide adenylyltransferase | ATP + Nicotinamide ribonucleotide <=> PPi + NAD | cytosol | 2.7.7.1 | KN046818_1_1160 or KN046818_1_446 | -
Nicotinate-nucleotide:pyrophosphate phosphoribosyltransferase (carboxylating) | H+ + PRPP + Quinolinate => PPi + CO2 + Nicotinate ribonucleotide | cytosol | 2.4.2.19 | KN046818_1_568 | -
ATP:nicotinamide-nucleotide adenylyltransferase | ATP + Nicotinate ribonucleotide <=> PPi + Deamido-NAD | cytosol | 2.7.7.1 | KN046818_1_1160 or KN046818_1_446 | -
deamido-NAD+:ammonia ligase (AMP-forming) | NH3 + ATP + Deamido-NAD => PPi + 2 H+ + AMP + NAD | cytosol | 6.3.1.5 | KN046818_1_1749 | -